Cardiolipin Biosynthesis CL(a-13:0/18:2(9Z,11Z)/a-17:0/i-22:0) (SMP0043391, PW044295)

Organism: Homo sapiens
Category: Disease

Summary:
Cardiolipin (CL) is an important component of the inner mitochondrial membrane where it constitutes about 20% of the total lipid composition. It is essential for the optimal function of numerous enzymes that are involved in mitochondrial energy metabolism. (Wikipedia) Cardiolipin biosynthesis occurs mainly in the mitochondria, but there also exists an alternative synthesis route for CDP-diacylglycerol that takes place in the endoplasmic reticulum. This second route may supplement this pathway. All membrane-localized enzymes are coloured dark green in the image. First, dihydroxyacetone phosphate (or glycerone phosphate) from glycolysis is used by the cytosolic enzyme glycerol-3-phosphate dehydrogenase [NAD(+)] to synthesize sn-glycerol 3-phosphate. Second, the mitochondrial outer membrane enzyme glycerol-3-phosphate acyltransferase esterifies an acyl-group to the sn-1 position of sn-glycerol 3-phosphate to form 1-acyl-sn-glycerol 3-phosphate (lysophosphatidic acid or LPA). Third, the enzyme 1-acyl-sn-glycerol-3-phosphate acyltransferase converts LPA into phosphatidic acid (PA or 1,2-diacyl-sn-glycerol 3-phosphate) by esterifying an acyl-group to the sn-2 position of the glycerol backbone. PA is then transferred to the inner mitochondrial membrane to continue cardiolipin synthesis. Fourth, magnesium-dependent phosphatidate cytidylyltransferase catalyzes the conversion of PA into CDP-diacylglycerol. Fifth, CDP-diacylglycerol--glycerol-3-phosphate 3-phosphatidyltransferase synthesizes phosphatidylglycerophosphate (PGP). Sixth, phosphatidylglycerophosphatase and protein-tyrosine phosphatase dephosphorylates PGP to form phosphatidylglycerol (PG). Last, cardiolipin synthase catalyzes the synthesis of cardiolipin by transferring a phosphatidyl group from a second CDP-diacylglycerol to PG. It requires a divalent metal cation cofactor. Newly synthesized cardiolipins undergo remodeling, a process carried out by the enzyme tafazzin. A mutated tafazzin gene disrupts this post-synthetic remodeling and causes Barth syndrome (BTHS), an X-linked human disease (PMID: 16973164). BTHS patients seem to lack acyl specificity and consequently, many potential cardiolipin species can exist (PMID: 16226238).

Reactions:
1. NADH + Dihydroxyacetone phosphate + Hydrogen Ion => NAD + Glycerol 3-phosphate; catalysed by Glycerol-3-phosphate dehydrogenase [NAD(+)], cytoplasmic (GPD1)
2. Anteisotridecanoyl-CoA + Glycerol 3-phosphate => Coenzyme A + LPA(a-13:0/0:0); catalysed by Glycerol-3-phosphate acyltransferase 1, mitochondrial (GPAM)
3. LPA(a-13:0/0:0) + (9Z,11Z)-Octadecadienoyl-CoA => Coenzyme A + PA(a-13:0/18:2(9Z,11Z)); catalysed by 1-acyl-sn-glycerol-3-phosphate acyltransferase epsilon (AGPAT5)
4. Cytidine triphosphate + PA(a-13:0/18:2(9Z,11Z)) => CDP-DG(a-13:0/18:2(9Z,11Z)) + Pyrophosphate; catalysed by Phosphatidate cytidylyltransferase 2 (CDS2); EC 2.7.7.41
5. CDP-DG(a-13:0/18:2(9Z,11Z)) + Glycerol 3-phosphate => Cytidine monophosphate + PGP(a-13:0/18:2(9Z,11Z)); catalysed by CDP-diacylglycerol--glycerol-3-phosphate 3-phosphatidyltransferase, mitochondrial (PGS1); EC 2.7.8.5
6. Water + PGP(a-13:0/18:2(9Z,11Z)) => PG(a-13:0/18:2(9Z,11Z)) + Phosphate; catalysed by Phosphatidylglycerophosphatase and protein-tyrosine phosphatase 1 (PTPMT1)
7. PG(a-13:0/18:2(9Z,11Z)) + CDP-DG(a-17:0/i-22:0) => CL(a-13:0/18:2(9Z,11Z)/a-17:0/i-22:0) + Cytidine monophosphate; catalysed by Cardiolipin synthase (CRLS1)

Linked pathways:
Glycolysis via Dihydroxyacetone phosphate

Proteins:
Phosphatidate cytidylyltransferase 2 (CDS2, O95674); Cardiolipin synthase (CRLS1, Q9UJA2); CDP-diacylglycerol--glycerol-3-phosphate 3-phosphatidyltransferase, mitochondrial (PGS1, Q32NB8); Glycerol-3-phosphate acyltransferase 1, mitochondrial (GPAM, Q9HCL2); Glycerol-3-phosphate dehydrogenase [NAD(+)], cytoplasmic (GPD1, P21695); Phosphatidylglycerophosphatase and protein-tyrosine phosphatase 1 (PTPMT1, Q8WUK0); 1-acyl-sn-glycerol-3-phosphate acyltransferase epsilon (AGPAT5, Q9NUQ2)

Metabolites:
(9Z,11Z)-Octadecadienoyl-CoA; Anteisotridecanoyl-CoA; CDP-DG(a-13:0/18:2(9Z,11Z)); CDP-DG(a-17:0/i-22:0); CL(a-13:0/18:2(9Z,11Z)/a-17:0/i-22:0); Coenzyme A; Cytidine monophosphate; Cytidine triphosphate; Dihydroxyacetone phosphate; Glycerol 3-phosphate; Hydrogen Ion; LPA(a-13:0/0:0); NAD; NADH; PA(a-13:0/18:2(9Z,11Z)); PG(a-13:0/18:2(9Z,11Z)); PGP(a-13:0/18:2(9Z,11Z)); Phosphate; Pyrophosphate; Water

References:
PMID 16678169, PMID 21173190, PMID 22409430, PMID 18238778, PMID 16460752, PMID 24549054, PMID 7772607, PMID 14702039, PMID 17974005